One subsystem of ecModel (SysBioChalmers/EnzymeConstrained_humanModels), a genome-scale metabolic model of Homo sapiens: 55 reactions and 9 genes.

- hexacosenoyl-CoA + O2 → pmet_HMR_3326 in the peroxisome. (arm), encoded by ACOX3 or ACOX1.
- 12.8601 prot_O15254 [extracellular] + pmet_HMR_3326 [peroxisome] → H2O2 [peroxisome] + trans,cis-2,17-hexacosadienoyl-CoA [peroxisome]. (No1), encoded by ACOX3.
- H2O [peroxisome] + trans,cis-2,17-hexacosadienoyl-CoA [peroxisome] + 1.5288e-07 prot_P40939 [extracellular] + 1.5288e-07 prot_Q08426 [extracellular] + 1.5288e-07 prot_O75521 [extracellular] + 1.5288e-07 prot_P42126 [extracellular] → 3(S)-hydroxy-hexacosenoyl-CoA [peroxisome]. (No1), encoded by HADHA and EHHADH and ECI1 and ECI2.
- 3(S)-hydroxy-hexacosenoyl-CoA [peroxisome] + NAD+ [peroxisome] + 1.5288e-07 prot_Q08426 [extracellular] + 1.5288e-07 prot_P09110 [extracellular] + 1.5288e-07 prot_P51659 [extracellular] → 3-oxo-hexacosenoyl-CoA [peroxisome] + H+ [peroxisome] + NADH [peroxisome]. (No1), encoded by ACAA1 and EHHADH and HSD17B4.
- 3-oxo-hexacosenoyl-CoA [peroxisome] + CoA [peroxisome] + 1.8769e-05 prot_P09110 [extracellular] + 1.8769e-05 prot_Q9ULV0 [extracellular] → (15Z)-tetracosenoyl-CoA [peroxisome] + acetyl-CoA [peroxisome]. (No1), encoded by ACAA1 and MYO5B.
- (15Z)-tetracosenoyl-CoA + O2 → pmet_HMR_3330 in the peroxisome. (arm), encoded by ACOX3 or ACOX1.
- 12.8601 prot_O15254 [extracellular] + pmet_HMR_3330 [peroxisome] → H2O2 [peroxisome] + trans,cis-2,15-tetracosadienoyl-CoA [peroxisome]. (No1), encoded by ACOX3.
- H2O [peroxisome] + trans,cis-2,15-tetracosadienoyl-CoA [peroxisome] + 1.5288e-07 prot_P40939 [extracellular] + 1.5288e-07 prot_Q08426 [extracellular] + 1.5288e-07 prot_O75521 [extracellular] + 1.5288e-07 prot_P42126 [extracellular] → 3(S)-hydroxy-cis-15-tetracosaenoyl-CoA [peroxisome]. (No1), encoded by HADHA and EHHADH and ECI1 and ECI2.
- 3(S)-hydroxy-cis-15-tetracosaenoyl-CoA [peroxisome] + NAD+ [peroxisome] + 1.5288e-07 prot_Q08426 [extracellular] + 1.5288e-07 prot_P09110 [extracellular] + 1.5288e-07 prot_P51659 [extracellular] → 3-oxo-cis-15-tetracosaenoyl-CoA [peroxisome] + H+ [peroxisome] + NADH [peroxisome]. (No1), encoded by ACAA1 and EHHADH and HSD17B4.
- 3-oxo-cis-15-tetracosaenoyl-CoA [peroxisome] + CoA [peroxisome] + 1.8769e-05 prot_P09110 [extracellular] + 1.8769e-05 prot_Q9ULV0 [extracellular] → (13Z)-docosenoyl-CoA [peroxisome] + acetyl-CoA [peroxisome]. (No1), encoded by ACAA1 and MYO5B.
- (13Z)-docosenoyl-CoA + O2 → pmet_HMR_3334 in the peroxisome. (arm), encoded by ACOX3 or ACOX1.
- 12.8601 prot_O15254 [extracellular] + pmet_HMR_3334 [peroxisome] → H2O2 [peroxisome] + trans,cis-2,13-docosadienoyl-CoA [peroxisome]. (No1), encoded by ACOX3.
- H2O [peroxisome] + trans,cis-2,13-docosadienoyl-CoA [peroxisome] + 1.5288e-07 prot_P40939 [extracellular] + 1.5288e-07 prot_Q08426 [extracellular] + 1.5288e-07 prot_O75521 [extracellular] + 1.5288e-07 prot_P42126 [extracellular] → 3(S)-hydroxy-13-cis-docosenoyl-CoA [peroxisome]. (No1), encoded by HADHA and EHHADH and ECI1 and ECI2.
- 3(S)-hydroxy-13-cis-docosenoyl-CoA [peroxisome] + NAD+ [peroxisome] + 1.5288e-07 prot_Q08426 [extracellular] + 1.5288e-07 prot_P09110 [extracellular] + 1.5288e-07 prot_P51659 [extracellular] → 3-oxo-13cis-docosenoyl-CoA [peroxisome] + H+ [peroxisome] + NADH [peroxisome]. (No1), encoded by ACAA1 and EHHADH and HSD17B4.
- 3-oxo-13cis-docosenoyl-CoA [peroxisome] + CoA [peroxisome] + 1.8769e-05 prot_P09110 [extracellular] + 1.8769e-05 prot_Q9ULV0 [extracellular] → (11Z)-eicosenoyl-CoA [peroxisome] + acetyl-CoA [peroxisome]. (No1), encoded by ACAA1 and MYO5B.
- (11Z)-eicosenoyl-CoA + O2 → pmet_HMR_3338 in the peroxisome. (arm), encoded by ACOX3 or ACOX1.
- 12.8601 prot_O15254 [extracellular] + pmet_HMR_3338 [peroxisome] → H2O2 [peroxisome] + trans,cis-2,11-eicosadienoyl-CoA [peroxisome]. (No1), encoded by ACOX3.
- H2O [peroxisome] + trans,cis-2,11-eicosadienoyl-CoA [peroxisome] + 1.5288e-07 prot_P40939 [extracellular] + 1.5288e-07 prot_Q08426 [extracellular] + 1.5288e-07 prot_O75521 [extracellular] + 1.5288e-07 prot_P42126 [extracellular] → 3(S)-hydroxy-11-cis-eicosenoyl-CoA [peroxisome]. (No1), encoded by HADHA and EHHADH and ECI1 and ECI2.
- 3(S)-hydroxy-11-cis-eicosenoyl-CoA [peroxisome] + NAD+ [peroxisome] + 1.5288e-07 prot_Q08426 [extracellular] + 1.5288e-07 prot_P09110 [extracellular] + 1.5288e-07 prot_P51659 [extracellular] → 3-oxo-11-cis-eicosenoyl-CoA [peroxisome] + H+ [peroxisome] + NADH [peroxisome]. (No1), encoded by ACAA1 and EHHADH and HSD17B4.
- 12.8601 prot_Q15067 [extracellular] + pmet_HMR_3338 [peroxisome] → H2O2 [peroxisome] + trans,cis-2,11-eicosadienoyl-CoA [peroxisome]. (No2), encoded by ACOX1.
- 12.8601 prot_Q15067 [extracellular] + pmet_HMR_3334 [peroxisome] → H2O2 [peroxisome] + trans,cis-2,13-docosadienoyl-CoA [peroxisome]. (No2), encoded by ACOX1.
- 12.8601 prot_Q15067 [extracellular] + pmet_HMR_3330 [peroxisome] → H2O2 [peroxisome] + trans,cis-2,15-tetracosadienoyl-CoA [peroxisome]. (No2), encoded by ACOX1.
- 12.8601 prot_Q15067 [extracellular] + pmet_HMR_3326 [peroxisome] → H2O2 [peroxisome] + trans,cis-2,17-hexacosadienoyl-CoA [peroxisome]. (No2), encoded by ACOX1.
- O2 + oleoyl-CoA → pmet_HMR_3342 in the peroxisome. (arm), encoded by ACOX3 or ACOX1.
- 12.8601 prot_O15254 [extracellular] + pmet_HMR_3342 [peroxisome] → H2O2 [peroxisome] + trans,cis-octadeca-2,9-dienoyl-CoA [peroxisome]. (No1), encoded by ACOX3.
- H2O [peroxisome] + trans,cis-octadeca-2,9-dienoyl-CoA [peroxisome] + 1.5288e-07 prot_P40939 [extracellular] + 1.5288e-07 prot_Q08426 [extracellular] + 1.5288e-07 prot_O75521 [extracellular] + 1.5288e-07 prot_P42126 [extracellular] → (S)-3-hydroxyoleyleoyl-CoA [peroxisome]. (No1), encoded by HADHA and EHHADH and ECI1 and ECI2.
- (S)-3-hydroxyoleyleoyl-CoA [peroxisome] + NAD+ [peroxisome] + 1.5288e-07 prot_Q08426 [extracellular] + 1.5288e-07 prot_P09110 [extracellular] + 1.5288e-07 prot_P51659 [extracellular] → 3-oxooleoyl-CoA [peroxisome] + H+ [peroxisome] + NADH [peroxisome]. (No1), encoded by ACAA1 and EHHADH and HSD17B4.
- 3-oxooleoyl-CoA [peroxisome] + CoA [peroxisome] + 1.8769e-05 prot_P09110 [extracellular] + 1.8769e-05 prot_Q9ULV0 [extracellular] → 7-hexadecenoyl-CoA [peroxisome] + acetyl-CoA [peroxisome]. (No1), encoded by ACAA1 and MYO5B.
- 7-hexadecenoyl-CoA + O2 → pmet_HMR_3346 in the peroxisome. (arm), encoded by ACOX3 or ACOX1.
- 12.8601 prot_O15254 [extracellular] + pmet_HMR_3346 [peroxisome] → H2O2 [peroxisome] + trans,cis-hexadeca-2,7-dienoyl-CoA [peroxisome]. (No1), encoded by ACOX3.
- H2O [peroxisome] + trans,cis-hexadeca-2,7-dienoyl-CoA [peroxisome] + 1.5288e-07 prot_P40939 [extracellular] + 1.5288e-07 prot_Q08426 [extracellular] + 1.5288e-07 prot_O75521 [extracellular] + 1.5288e-07 prot_P42126 [extracellular] → (S)-3-hydroxy-7-hexadecenoyl-CoA [peroxisome]. (No1), encoded by HADHA and EHHADH and ECI1 and ECI2.
- (S)-3-hydroxy-7-hexadecenoyl-CoA [peroxisome] + NAD+ [peroxisome] + 1.5288e-07 prot_Q08426 [extracellular] + 1.5288e-07 prot_P09110 [extracellular] + 1.5288e-07 prot_P51659 [extracellular] → 3-oxo-7-hexadecenoyl-CoA [peroxisome] + H+ [peroxisome] + NADH [peroxisome]. (No1), encoded by ACAA1 and EHHADH and HSD17B4.
- 3-oxo-7-hexadecenoyl-CoA [peroxisome] + CoA [peroxisome] + 1.8769e-05 prot_P09110 [extracellular] + 1.8769e-05 prot_Q9ULV0 [extracellular] → 5-tetradecenoyl-CoA [peroxisome] + acetyl-CoA [peroxisome]. (No1), encoded by ACAA1 and MYO5B.
- 5-tetradecenoyl-CoA + O2 → pmet_HMR_3350 in the peroxisome. (arm), encoded by ACOX3 or ACOX1.
- 12.8601 prot_O15254 [extracellular] + pmet_HMR_3350 [peroxisome] → H2O2 [peroxisome] + trans,cis-myristo-2,5-dienoyl-CoA [peroxisome]. (No1), encoded by ACOX3.
- H2O [peroxisome] + trans,cis-myristo-2,5-dienoyl-CoA [peroxisome] + 1.5288e-07 prot_P40939 [extracellular] + 1.5288e-07 prot_Q08426 [extracellular] + 1.5288e-07 prot_O75521 [extracellular] + 1.5288e-07 prot_P42126 [extracellular] → cis-(3S)-hydroxytetradec-5-enoyl-CoA [peroxisome]. (No1), encoded by HADHA and EHHADH and ECI1 and ECI2.
- cis-(3S)-hydroxytetradec-5-enoyl-CoA [peroxisome] + NAD+ [peroxisome] + 1.5288e-07 prot_Q08426 [extracellular] + 1.5288e-07 prot_P09110 [extracellular] + 1.5288e-07 prot_P51659 [extracellular] → 3-oxomyrist-5-enoyl-CoA [peroxisome] + H+ [peroxisome] + NADH [peroxisome]. (No1), encoded by ACAA1 and EHHADH and HSD17B4.
- 12.8601 prot_Q15067 [extracellular] + pmet_HMR_3350 [peroxisome] → H2O2 [peroxisome] + trans,cis-myristo-2,5-dienoyl-CoA [peroxisome]. (No2), encoded by ACOX1.
- 12.8601 prot_Q15067 [extracellular] + pmet_HMR_3346 [peroxisome] → H2O2 [peroxisome] + trans,cis-hexadeca-2,7-dienoyl-CoA [peroxisome]. (No2), encoded by ACOX1.
- 12.8601 prot_Q15067 [extracellular] + pmet_HMR_3342 [peroxisome] → H2O2 [peroxisome] + trans,cis-octadeca-2,9-dienoyl-CoA [peroxisome]. (No2), encoded by ACOX1.
- O2 + palmitoleoyl-CoA → pmet_HMR_3364 in the peroxisome. (arm), encoded by ACOX3 or ACOX1.
- 12.8601 prot_O15254 [extracellular] + pmet_HMR_3364 [peroxisome] → H2O2 [peroxisome] + trans,cis-hexadeca-2,9-dienoyl-CoA [peroxisome]. (No1), encoded by ACOX3.
- H2O [peroxisome] + trans,cis-hexadeca-2,9-dienoyl-CoA [peroxisome] + 1.5288e-07 prot_P40939 [extracellular] + 1.5288e-07 prot_Q08426 [extracellular] + 1.5288e-07 prot_O75521 [extracellular] + 1.5288e-07 prot_P42126 [extracellular] → (S)-3-hydroxypalmitoleoyl-CoA [peroxisome]. (No1), encoded by HADHA and EHHADH and ECI1 and ECI2.
- (S)-3-hydroxypalmitoleoyl-CoA [peroxisome] + NAD+ [peroxisome] + 1.5288e-07 prot_Q08426 [extracellular] + 1.5288e-07 prot_P09110 [extracellular] + 1.5288e-07 prot_P51659 [extracellular] → 3-oxopalmitoleoyl-CoA [peroxisome] + H+ [peroxisome] + NADH [peroxisome]. (No1), encoded by ACAA1 and EHHADH and HSD17B4.
- 3-oxopalmitoleoyl-CoA [peroxisome] + CoA [peroxisome] + 1.8769e-05 prot_P09110 [extracellular] + 1.8769e-05 prot_Q9ULV0 [extracellular] → (7Z)-tetradecenoyl-CoA [peroxisome] + acetyl-CoA [peroxisome]. (No1), encoded by ACAA1 and MYO5B.
- (7Z)-tetradecenoyl-CoA + O2 → pmet_HMR_3369 in the peroxisome. (arm), encoded by ACOX3 or ACOX1.
- 12.8601 prot_O15254 [extracellular] + pmet_HMR_3369 [peroxisome] → H2O2 [peroxisome] + trans,cis-myristo-2,7-dienoyl-CoA [peroxisome]. (No1), encoded by ACOX3.
- H2O [peroxisome] + trans,cis-myristo-2,7-dienoyl-CoA [peroxisome] + 1.5288e-07 prot_P40939 [extracellular] + 1.5288e-07 prot_Q08426 [extracellular] + 1.5288e-07 prot_O75521 [extracellular] + 1.5288e-07 prot_P42126 [extracellular] → cis-(3S)-hydroxytetradec-7-enoyl-CoA [peroxisome]. (No1), encoded by HADHA and EHHADH and ECI1 and ECI2.
- cis-(3S)-hydroxytetradec-7-enoyl-CoA [peroxisome] + NAD+ [peroxisome] + 1.5288e-07 prot_Q08426 [extracellular] + 1.5288e-07 prot_P09110 [extracellular] + 1.5288e-07 prot_P51659 [extracellular] → 3-oxomyrist-7-enoyl-CoA [peroxisome] + H+ [peroxisome] + NADH [peroxisome]. (No1), encoded by ACAA1 and EHHADH and HSD17B4.
- 12.8601 prot_Q15067 [extracellular] + pmet_HMR_3369 [peroxisome] → H2O2 [peroxisome] + trans,cis-myristo-2,7-dienoyl-CoA [peroxisome]. (No2), encoded by ACOX1.
- 12.8601 prot_Q15067 [extracellular] + pmet_HMR_3364 [peroxisome] → H2O2 [peroxisome] + trans,cis-hexadeca-2,9-dienoyl-CoA [peroxisome]. (No2), encoded by ACOX1.
- (2E)-dodecenoyl-CoA [peroxisome] + 1.5288e-07 prot_P40939 [extracellular] + 1.5288e-07 prot_Q08426 [extracellular] + 1.5288e-07 prot_O75521 [extracellular] + 1.5288e-07 prot_P42126 [extracellular] → (3Z)-dodecenoyl-CoA [peroxisome]. (No1), encoded by HADHA and EHHADH and ECI1 and ECI2.
- (3Z)-dodecenoyl-CoA [peroxisome] + 1.5288e-07 prot_P40939 [extracellular] + 1.5288e-07 prot_Q08426 [extracellular] + 1.5288e-07 prot_O75521 [extracellular] + 1.5288e-07 prot_P42126 [extracellular] → (2E)-dodecenoyl-CoA [peroxisome]. (reversible) (No1), encoded by HADHA and EHHADH and ECI1 and ECI2.
- (2E)-dodecenoyl-CoA [peroxisome] + 1.5288e-07 prot_P40939 [extracellular] + 1.5288e-07 prot_Q08426 [extracellular] + 1.5288e-07 prot_O75521 [extracellular] + 1.5288e-07 prot_P42126 [extracellular] → (5Z)-dodecenoyl-CoA [peroxisome]. (No1), encoded by HADHA and EHHADH and ECI1 and ECI2.
- (5Z)-dodecenoyl-CoA [peroxisome] + 1.5288e-07 prot_P40939 [extracellular] + 1.5288e-07 prot_Q08426 [extracellular] + 1.5288e-07 prot_O75521 [extracellular] + 1.5288e-07 prot_P42126 [extracellular] → (2E)-dodecenoyl-CoA [peroxisome]. (reversible) (No1), encoded by HADHA and EHHADH and ECI1 and ECI2.

Genes: ACOX3, ACOX1, HADHA, EHHADH, ECI1, ECI2, ACAA1, HSD17B4, MYO5B

Subsystem: Beta oxidation of unsaturated fatty acids (n-9) (peroxisomal)